Retinol metabolism in [Eubacterium] ramulus (metagenomic species pangenome msp_0299)
Subsystem of Gut microbiome atlas model msp_0299, a genome-scale metabolic model of [Eubacterium] ramulus (metagenomic species pangenome msp_0299). It holds 3 reactions.
The model file names no subsystems; reactions are grouped by the subsystem or pathway that their identifiers have in BiGG, VMH, KEGG or MetaCyc, so a group may be only a fragment of its pathway.

1. Retinol:NAD+ oxidoreductase, EC 1.1.1.105, 1.1.1.1
   NADH + H+ + Retinal -> NAD + Retinol  (cytosol)

2. retinol: NADP+ oxidoreductase, EC 1.1.1.-, 1.1.1.300
   NADPH + H+ + Retinal -> NADP + Retinol  (cytosol)

3. rxn11894, EC 1.1.1.-
   NADP + 9-cis-Retinol <-> NADPH + H+ + 9-cis-Retinal  (cytosol)